Cardiolipin Biosynthesis CL(14:0/15:0/i-17:0/18:0) (PW201279)

Organism: Homo sapiens
Category: Metabolic

Description:
Cardiolipin (CL) is an important component of the inner mitochondrial membrane where it constitutes about 20% of the total lipid composition. It is essential for the optimal function of numerous enzymes that are involved in mitochondrial energy metabolism (Wikipedia). Cardiolipin biosynthesis occurs mainly in the mitochondria, but there also exists an alternative synthesis route for CDP-diacylglycerol that takes place in the endoplasmic reticulum. This second route may supplement this pathway. All membrane-localized enzymes are coloured dark green in the image. First, dihydroxyacetone phosphate (or glycerone phosphate) from glycolysis is used by the cytosolic enzyme glycerol-3-phosphate dehydrogenase [NAD(+)] to synthesize sn-glycerol 3-phosphate. Second, the mitochondrial outer membrane enzyme glycerol-3-phosphate acyltransferase esterifies an acyl-group to the sn-1 position of sn-glycerol 3-phosphate to form 1-acyl-sn-glycerol 3-phosphate (lysophosphatidic acid or LPA). Third, the enzyme 1-acyl-sn-glycerol-3-phosphate acyltransferase converts LPA into phosphatidic acid (PA or 1,2-diacyl-sn-glycerol 3-phosphate) by esterifying an acyl-group to the sn-2 position of the glycerol backbone. PA is then transferred to the inner mitochondrial membrane to continue cardiolipin synthesis. Fourth, magnesium-dependent phosphatidate cytidylyltransferase catalyzes the conversion of PA into CDP-diacylglycerol. Fifth, CDP-diacylglycerol--glycerol-3-phosphate 3-phosphatidyltransferase synthesizes phosphatidylglycerophosphate (PGP). Sixth, phosphatidylglycerophosphatase and protein-tyrosine phosphatase dephosphorylates PGP to form phosphatidylglycerol (PG). Last, cardiolipin synthase catalyzes the synthesis of cardiolipin by transferring a phosphatidyl group from a second CDP-diacylglycerol to PG. It requires a divalent metal cation cofactor.

References:
PMID 16678169, PMID 21173190, PMID 22409430, PMID 18238778, PMID 16460752